model_An gapfilled from CarveMe reactions (pramotec/GSMN_chlamy): Pantothenate and CoA biosynthesis
Organism: an organism or community that the file does not name
10 reactions.
The model file names no subsystems; reactions are grouped by the subsystem or pathway that their identifiers have in BiGG, VMH, KEGG or MetaCyc, so a group may be only a fragment of its pathway.

- 2-Dehydropantoate <=> 3-Methyl-2-oxobutanoate + Formaldehyde in the cytosol. 2-dehydropantoate formaldehyde-lyase (3-methyl-2-oxobutanoate-forming) (EC 2.1.2.11, 4.1.2.12), no gene assigned.
- Apo-[acyl-carrier-protein] + CoA <=> acyl carrier protein + Adenosine 3',5'-bisphosphate in the chloroplast. CoA:apo-[acyl-carrier-protein] pantetheinephosphotransferase, chloroplast (EC 2.7.8.7), no gene assigned.
- N-((R)-pantothenoyl)-L-cysteine + ATP => N-((R)-4-Phosphopantothenoyl)-L-cysteine + ADP + H+ in the cytosol. ATP:pantothenoyl-L-cysteine 4'-phosphotransferase (EC 2.7.1.33), no gene assigned.
- ATP + Pantetheine => ADP + H+ + Pantetheine 4'-phosphate in the cytosol. ATP:pantetheine 4'-phosphotransferase (EC 2.7.1.33, 2.7.1.34), no gene assigned.
- 3-Methyl-2-oxobutanoate + H2O + 5,10-Methylenetetrahydrofolate => 2-Dehydropantoate + 5,6,7,8-Tetrahydrofolate in the mitochondria. 5,10-Methylenetetrahydrofolate:3-methyl-2-oxobutanoate hydroxymethyltransferase (EC 2.1.2.11), no gene assigned.
- beta-Alanine + ATP + (R)-Pantoate => AMP + 2 H+ + (R)-Pantothenate + Diphosphate in the cytosol. pantoate---beta-alanine ligase (EC 6.3.2.1), no gene assigned.
- beta-Alanine + ATP + (R)-Pantoate => AMP + 3 H+ + (R)-Pantothenate + Diphosphate in the mitochondria. Pantoate:beta-alanine ligase (AMP-forming) (EC 6.3.2.1), no gene assigned.
- NADP+ + (R)-Pantoate <=> 2-Dehydropantoate + H+ + NADPH in the nucleus. Pantoate:NADP+ 2-oxidoreductase, nucleus (EC 1.1.1.169), no gene assigned.
- H+ + 2 Pyruvate => (S)-2-Acetolactate + CO2 in the chloroplast. pyruvate:pyruvate acetaldehydetransferase (decarboxylating), chloroplast (EC 2.2.1.6), no gene assigned.
- (S)-2-Acetolactate + H+ + NADPH => (R)-2,3-Dihydroxy-3-methylbutanoate + NADP+ in the chloroplast. 2,3-Dihydroxy-3-methylbutanoate:NADP+ oxidoreductase (isomerizing), chloroplast (EC 1.1.1.383, 1.1.1.86), no gene assigned.